One subsystem of Metapenta model (FLAGlab/MetaPeNTACore), a genome-scale metabolic model of an organism or community that the file does not name: 3 reactions.
The model file names no subsystems; reactions are grouped by the subsystem or pathway that their identifiers have in BiGG, VMH, KEGG or MetaCyc, so a group may be only a fragment of its pathway.

- O-Acetyl-L-homoserine; + L-Selenocysteine <=> L-Selenocystathionine + Acetate;. O-acetylhomoserine succinate-lyase (adding cysteine), no gene assigned.
- 5-Fluoromuconolactone + H2O; <=> 2-Maleylacetate; + Hydrofluoric acid;. 5-fluoromuconolactone lactonohydrolase, no gene assigned.
- 4-Fluoromuconolactone + H2O; <=> 2-Maleylacetate; + Hydrofluoric acid;. 4-fluoromuconolactone lactonohydrolase, no gene assigned.

Subsystem: Fluorobenzoate degradation